Alternate Carbon Metabolism in an organism or community that the file does not name
Subsystem of GCF_964251825.1 (pascalaldo/bigg_models_data), a genome-scale metabolic model of an organism or community that the file does not name. It holds 79 reactions and 116 genes.
The model file names no subsystems; reactions are grouped by the subsystem or pathway that their identifiers have in BiGG, VMH, KEGG or MetaCyc, so a group may be only a fragment of its pathway.

1. 1,3-propanediol dehydrogenase (13PPDH2)
   3-Hydroxypropanal + H+ + NADPH <=> 1,3-Propanediol + NADP+  (cytosol)
   Genes: CLOINNGCF_964251825_09800

2. Arbutin 6-phosphate glucohydrolase (AB6PGH), EC 3.2.1.86
   Arbutin 6-phosphate + H2O => D-Glucose 6-phosphate + Hydroquinone  (cytosol)
   Genes: CLOINNGCF_964251825_01920 or CLOINNGCF_964251825_02670 or CLOINNGCF_964251825_05340 or CLOINNGCF_964251825_05675 or CLOINNGCF_964251825_10785 or (CLOINNGCF_964251825_01920 and CLOINNGCF_964251825_05340)

3. Phosphoglucomutase (PGMT), EC 5.4.2.2, 5.4.2.5, 5.4.2.8
   D-Glucose 1-phosphate <=> D-Glucose 6-phosphate  (cytosol)
   Genes: CLOINNGCF_964251825_01950 or CLOINNGCF_964251825_03850 or CLOINNGCF_964251825_04235 or CLOINNGCF_964251825_16490

4. Acetyl-CoA:acetoacetyl-CoA transferase (ACACCT), EC 2.8.3.8, 2.8.3.9
   Acetoacetate + Acetyl-CoA => Acetoacetyl-CoA + Acetate  (cytosol)
   Genes: CLOINNGCF_964251825_16620

5. Adenosine hydrolase (ADNUC), EC 3.2.2.1, 3.2.2.7, 3.2.2.8
   Adenosine + H2O => Adenine + D-Ribose  (cytosol)
   Genes: CLOINNGCF_964251825_18695

6. Ribokinase (RBK), EC 2.7.1.15
   ATP + D-Ribose => ADP + H+ + Alpha-D-Ribose 5-phosphate  (cytosol)
   Genes: CLOINNGCF_964251825_04045 or CLOINNGCF_964251825_09980 or CLOINNGCF_964251825_18690

7. Phosphopentomutase (PPM), EC 5.4.2.2, 5.4.2.7
   Alpha-D-Ribose 1-phosphate <=> Alpha-D-Ribose 5-phosphate  (cytosol)
   Genes: CLOINNGCF_964251825_17855

8. Ribose 5-phosphate phosphatase (R5PP)
   H2O + Alpha-D-Ribose 5-phosphate => Phosphate + D-Ribose  (cytosol)
   Genes: CLOINNGCF_964251825_04235 or CLOINNGCF_964251825_04345 or CLOINNGCF_964251825_08425 or CLOINNGCF_964251825_10590 or CLOINNGCF_964251825_11365

9. Alcohol dehydrogenase (butanol) (ALCD4), EC 1.1.1.-
   Butanol + NAD+ <=> Butanal + H+ + NADH  (cytosol)

10. Allantoate amidohydrolase (ALLTAMH), EC 3.5.3.9
   Allantoate + 2 H2O + 2 H+ => CO2 + 2 Ammonium + (-)-Ureidoglycolate  (cytosol)
   Genes: CLOINNGCF_964251825_17910

11. N-acetylmannosamine 6-phosphate epimerase (AMANAPEr), EC 5.1.3.9
   N-Acetyl-D-mannosamine 6-phosphate <=> N-Acetyl-D-glucosamine 6-phosphate  (cytosol)
   Genes: CLOINNGCF_964251825_09500 or CLOINNGCF_964251825_12860

12. N-acetylglucosamine-6-phosphate deacetylase (AGDC), EC 3.5.1.25
   N-Acetyl-D-glucosamine 6-phosphate + H2O => Acetate + D-Glucosamine 6-phosphate  (cytosol)
   Genes: CLOINNGCF_964251825_03560 or CLOINNGCF_964251825_07065 or CLOINNGCF_964251825_11400

13. Glucosamine-6-phosphate deaminase (G6PDA), EC 3.5.99.6
   D-Glucosamine 6-phosphate + H2O => D-Fructose 6-phosphate + Ammonium  (cytosol)
   Genes: CLOINNGCF_964251825_11380 or CLOINNGCF_964251825_15015 or CLOINNGCF_964251825_18645

14. D-fructose 6-phosphate phosphatase (F6PP)
   D-Fructose 6-phosphate + H2O => D-Fructose + Phosphate  (cytosol)
   Genes: CLOINNGCF_964251825_04235 or CLOINNGCF_964251825_04345 or CLOINNGCF_964251825_08425 or CLOINNGCF_964251825_09715 or CLOINNGCF_964251825_10590 or CLOINNGCF_964251825_11365

15. Hexokinase (D-fructose:ATP) (HEX7), EC 2.7.1.1, 2.7.1.4
   ATP + D-Fructose => ADP + D-Fructose 6-phosphate + H+  (cytosol)
   Genes: CLOINNGCF_964251825_17320

16. Mannitol-1-phosphate 5-dehydrogenase (M1PD), EC 1.1.1.17
   D-Mannitol 1-phosphate + NAD+ <=> D-Fructose 6-phosphate + H+ + NADH  (cytosol)
   Genes: CLOINNGCF_964251825_07545 or CLOINNGCF_964251825_08535 or CLOINNGCF_964251825_08540 or CLOINNGCF_964251825_08660

17. Mannose-6-phosphate isomerase (MAN6PI), EC 5.3.1.8
   D-Mannose 6-phosphate <=> D-Fructose 6-phosphate  (cytosol)
   Genes: CLOINNGCF_964251825_07565 or CLOINNGCF_964251825_15395 or CLOINNGCF_964251825_15550 or CLOINNGCF_964251825_19925

18. Sorbitol-6-phosphate dehydrogenase (SBTPD), EC 1.1.1.140
   NAD+ + D-Sorbitol 6-phosphate <=> D-Fructose 6-phosphate + H+ + NADH  (cytosol)
   Genes: CLOINNGCF_964251825_07235

19. L-ascorbate 6-phosphate lactonase (ASCBPL), EC 3.1.1.-
   L-ascorbate-6-phosphate + H2O => 3-keto-L-gulonate-6-phosphate + H+  (cytosol)
   Genes: CLOINNGCF_964251825_08990

20. 3-keto-L-gulonate 6-phosphate decarboxylase (KG6PDC), EC 4.1.1.85
   3-keto-L-gulonate-6-phosphate + H+ => CO2 + L-Xylulose 5-phosphate  (cytosol)

21. L-xylulose 5-phosphate 3-epimerase (X5PL3E), EC 5.-.-.-, 5.1.3.22
   L-Xylulose 5-phosphate => L-Ribulose 5-phosphate  (cytosol)
   Genes: CLOINNGCF_964251825_08960

22. L-ribulose-phosphate 4-epimerase (RBP4E), EC 5.1.3.4
   L-Ribulose 5-phosphate <=> D-Xylulose 5-phosphate  (cytosol)
   Genes: CLOINNGCF_964251825_01885 or CLOINNGCF_964251825_08965 or CLOINNGCF_964251825_12555

23. 6-phospho-beta-glucosidase (BGLA1)
   6-Phospho-beta-D-glucosyl-(1,4)-D-glucose + H2O => D-Glucose 6-phosphate + D-Glucose  (cytosol)
   Genes: CLOINNGCF_964251825_01920 or CLOINNGCF_964251825_02670 or CLOINNGCF_964251825_05340 or CLOINNGCF_964251825_10785

24. 3,5-cyclic-nucleotide phosphodiesterase (CDGUNPD)
   Cyclic diguanosine monophosphate + H2O => 5-Phosphoguanylyl(3->5)guanosine + H+  (cytosol)
   Genes: CLOINNGCF_964251825_04785 or CLOINNGCF_964251825_05010 or CLOINNGCF_964251825_06055 or CLOINNGCF_964251825_08215 or CLOINNGCF_964251825_12515 or CLOINNGCF_964251825_12955 or CLOINNGCF_964251825_12960 or CLOINNGCF_964251825_16530 or CLOINNGCF_964251825_20220

25. Cytidine hydrolase (CYTDH), EC 3.2.2.3, 3.2.2.8
   Cytidine + H2O => Cytosine + D-Ribose  (cytosol)
   Genes: CLOINNGCF_964251825_18695

26. Diacetylchitobiose-6-phosphate hydrolase (DC6PH)
   Diacetylchitobiose-6-phosphate + H2O => N-Acetyl-D-glucosamine 6-phosphate + N-Acetyl-D-glucosamine  (cytosol)
   Genes: CLOINNGCF_964251825_21280

27. Deoxyribokinase (DRBK), EC 2.7.1.15
   ATP + Deoxyribose => 2-Deoxy-D-ribose 5-phosphate + ADP + H+  (cytosol)
   Genes: CLOINNGCF_964251825_09980

28. Deoxyribose-phosphate aldolase (DRPA), EC 4.1.2.4
   2-Deoxy-D-ribose 5-phosphate => Acetaldehyde + Glyceraldehyde 3-phosphate  (cytosol)
   Genes: CLOINNGCF_964251825_15505 or CLOINNGCF_964251825_21045

29. Aldehyde dehydrogenase (acetaldehyde, NAD) (ALDD2x), EC 1.2.1.3, 1.2.1.5
   Acetaldehyde + H2O + NAD+ => Acetate + 2 H+ + NADH  (cytosol)
   Genes: CLOINNGCF_964251825_12320

30. Aldehyde dehydrogenase (acetaldehyde, NADP) (ALDD2y), EC 1.2.1.-, 1.2.1.4, 1.2.1.5
   Acetaldehyde + H2O + NADP+ => Acetate + 2 H+ + NADPH  (cytosol)
   Genes: CLOINNGCF_964251825_09800

31. Glyceraldehyde-3-phosphate phosphatase (GAPP)
   Glyceraldehyde 3-phosphate + H2O => D-Glyceraldehyde + Phosphate  (cytosol)
   Genes: CLOINNGCF_964251825_04235

32. Alcohol dehydrogenase (glycerol) (ALCD19), EC 1.1.1.21, 1.1.1.72
   D-Glyceraldehyde + H+ + NADH <=> Glycerol + NAD+  (cytosol)
   Genes: CLOINNGCF_964251825_04565

33. Glycerol dehydrogenase (GLYCDx), EC 1.1.1.6
   Glycerol + NAD+ => Dihydroxyacetone + H+ + NADH  (cytosol)
   Genes: CLOINNGCF_964251825_06215

34. Dihydroxyacetone phosphotransferase (DHAPT), EC 2.7.1.121
   Dihydroxyacetone + Phosphoenolpyruvate => Dihydroxyacetone phosphate + Pyruvate  (cytosol)
   Genes: CLOINNGCF_964251825_14715 or (CLOINNGCF_964251825_04580 and CLOINNGCF_964251825_14710) or (CLOINNGCF_964251825_07615 and CLOINNGCF_964251825_09370 and CLOINNGCF_964251825_14020)

35. Alkaline phosphatase (ALKP), EC 3.1.3.1, 3.1.3.2
   Dihydroxyacetone phosphate + H2O => Dihydroxyacetone + Phosphate  (cytosol)
   Genes: CLOINNGCF_964251825_04235

36. L-fuculose 1-phosphate aldolase (FCLPA), EC 4.1.2.17
   L-Fuculose 1-phosphate <=> Dihydroxyacetone phosphate + L-Lactaldehyde  (cytosol)
   Genes: CLOINNGCF_964251825_03720 or CLOINNGCF_964251825_04590 or CLOINNGCF_964251825_13930

37. Glycerol-3-phosphate dehydrogenase (NADP) (G3PD2), EC 1.1.1.94
   Glycerol 3-phosphate + NADP+ <=> Dihydroxyacetone phosphate + H+ + NADPH  (cytosol)
   Genes: CLOINNGCF_964251825_00205 or CLOINNGCF_964251825_14035

38. Tagatose-bisphosphate aldolase (TGBPA), EC 4.1.2.40
   D-Tagatose 1,6-biphosphate <=> Dihydroxyacetone phosphate + Glyceraldehyde 3-phosphate  (cytosol)
   Genes: CLOINNGCF_964251825_03730 or CLOINNGCF_964251825_07210 or (CLOINNGCF_964251825_07210 and CLOINNGCF_964251825_16905) or (CLOINNGCF_964251825_07210 and CLOINNGCF_964251825_20340)

39. Lactaldehyde dehydrogenase (LCADi), EC 1.2.1.22
   H2O + L-Lactaldehyde + NAD+ => 2 H+ + L-Lactate + NADH  (cytosol)
   Genes: CLOINNGCF_964251825_12320

40. Glycerol kinase (GLYK), EC 2.7.1.30
   ATP + Glycerol => ADP + Glycerol 3-phosphate + H+  (cytosol)
   Genes: CLOINNGCF_964251825_01745

41. Glycerol-3-phosphatase (G3PT), EC 3.1.3.2, 3.1.3.21
   Glycerol 3-phosphate + H2O => Glycerol + Phosphate  (cytosol)
   Genes: CLOINNGCF_964251825_04345 or CLOINNGCF_964251825_10590

42. Phosphopentomutase 2 (deoxyribose) (PPM2), EC 5.4.2.7
   2-Deoxy-D-ribose 1-phosphate <=> 2-Deoxy-D-ribose 5-phosphate  (cytosol)
   Genes: CLOINNGCF_964251825_17855

43. D-fructose 1-phosphate phosphatase (F1PP)
   D-Fructose 1-phosphate + H2O => D-Fructose + Phosphate  (cytosol)
   Genes: CLOINNGCF_964251825_04235 or CLOINNGCF_964251825_08425 or CLOINNGCF_964251825_10590 or CLOINNGCF_964251825_11365

44. Beta-fructofuranosidase (FFSD), EC 3.2.1.26
   H2O + Sucrose 6-phosphate => D-Fructose + D-Glucose 6-phosphate  (cytosol)
   Genes: CLOINNGCF_964251825_17315

45. Fructose-1-phosphate kinase (FRUK), EC 2.7.1.56
   ATP + D-Fructose 1-phosphate => ADP + D-Fructose 1,6-bisphosphate + H+  (cytosol)
   Genes: CLOINNGCF_964251825_15385 or CLOINNGCF_964251825_17385

46. Aldose-1-epimerase (GALM2pp), EC 5.1.3.3
   Beta D-Galactose => D-Galactose  (periplasm)
   Genes: CLOINNGCF_964251825_15295

47. A-galactosidase (melibiose) (GALS3), EC 3.2.1.22
   H2O + Melibiose => D-Galactose + D-Glucose  (cytosol)
   Genes: CLOINNGCF_964251825_03545

48. Galactokinase (GALKr), EC 2.7.1.6
   ATP + D-Galactose <=> ADP + Alpha-D-Galactose 1-phosphate + H+  (cytosol)
   Genes: CLOINNGCF_964251825_15300

49. Galactitol-1-phosphate dehydrogenase (GLTPD), EC 1.1.1.251
   Galactitol 1-phosphate + NAD+ <=> H+ + NADH + D-Tagatose 6-phosphate  (cytosol)
   Genes: CLOINNGCF_964251825_01855 or CLOINNGCF_964251825_02090 or CLOINNGCF_964251825_19375

50. Phosphofructokinase (PFK_2), EC 2.7.1.11, 2.7.1.144, 2.7.1.56
   ATP + D-Tagatose 6-phosphate => ADP + H+ + D-Tagatose 1,6-biphosphate  (cytosol)
   Genes: CLOINNGCF_964251825_10460 or CLOINNGCF_964251825_17385 or CLOINNGCF_964251825_20340

51. Phosphogluconate phosphatase (GNP)
   6-Phospho-D-gluconate + H2O => D-Gluconate + Phosphate  (cytosol)
   Genes: CLOINNGCF_964251825_04235

52. 5-keto-D-gluconate 5-reductase (5DKGR)
   D-Gluconate + NAD+ <=> 5-Dehydro-D-gluconate + H+ + NADH  (cytosol)
   Genes: CLOINNGCF_964251825_09690

53. Hydroxypyruvate reductase (NADH) (HPYRRx), EC 1.1.1.26, 1.1.1.29, 1.1.1.81
   H+ + Hydroxypyruvate + NADH => (R)-Glycerate + NAD+  (cytosol)
   Genes: CLOINNGCF_964251825_08585 or CLOINNGCF_964251825_08595

54. Ketoinositol reductase (INOSR)
   2-Inosose + H+ + NADPH => Myo-Inositol + NADP+  (cytosol)
   Genes: CLOINNGCF_964251825_06445 or CLOINNGCF_964251825_09655

55. 2-O-alpha-mannosyl-6-phosphate-D-glycerate hydrolase (MANPGH), EC 3.2.1.170
   H2O + 2(alpha-D-Mannosyl-6-phosphate)-D-glycerate => (R)-Glycerate + D-Mannose 6-phosphate  (cytosol)
   Genes: CLOINNGCF_964251825_16750

56. Mannose 6-phosphate phosphatase (MN6PP)
   H2O + D-Mannose 6-phosphate => D-Mannose + Phosphate  (cytosol)
   Genes: CLOINNGCF_964251825_04235 or CLOINNGCF_964251825_04345 or CLOINNGCF_964251825_09715 or CLOINNGCF_964251825_10590 or CLOINNGCF_964251825_11365

57. Hexokinase (D-mannose:ATP) (HEX4), EC 2.7.1.1, 2.7.1.7
   ATP + D-Mannose => ADP + H+ + D-Mannose 6-phosphate  (cytosol)
   Genes: CLOINNGCF_964251825_09635

58. Phosphomannomutase (PMANM), EC 5.4.2.8
   D-Mannose 1-phosphate <=> D-Mannose 6-phosphate  (cytosol)
   Genes: CLOINNGCF_964251825_14025

59. 2-Oxobutanoate formate lyase (OBTFL), EC 2.3.1.54
   2-Oxobutanoate + CoA => Formate + Propanoyl-CoA  (cytosol)
   Genes: CLOINNGCF_964251825_10145 or CLOINNGCF_964251825_13095 or CLOINNGCF_964251825_21985 or (CLOINNGCF_964251825_10145 and CLOINNGCF_964251825_21985) or (CLOINNGCF_964251825_12735 and CLOINNGCF_964251825_13090) or (CLOINNGCF_964251825_12855 and CLOINNGCF_964251825_13090) or (CLOINNGCF_964251825_16875 and CLOINNGCF_964251825_16880)

60. Phosphate acetyltransferase (PTA2), EC 2.3.1.222, 2.3.1.8
   Phosphate + Propanoyl-CoA => CoA + Propanoyl phosphate  (cytosol)
   Genes: CLOINNGCF_964251825_04030

61. Propionate kinase (PPAKr), EC 2.7.2.15
   ADP + Propanoyl phosphate <=> ATP + Propionate (n-C3:0)  (cytosol)
   Genes: CLOINNGCF_964251825_11880

62. Phosphoglycolate phosphatase (PGLYCP), EC 3.1.3.18
   2-Phosphoglycolate + H2O => Glycolate + Phosphate  (cytosol)
   Genes: CLOINNGCF_964251825_09240 or CLOINNGCF_964251825_09645 or CLOINNGCF_964251825_14160 or CLOINNGCF_964251825_14270

63. Glycolate oxidase (GLYCTO4)
   2-Demethylmenaquinone 8 + Glycolate => 2-Demethylmenaquinol 8 + Glyoxylate  (cytosol)

64. Sucrose hydrolyzing enzyme (SUCR), EC 2.4.1.10, 2.4.1.4, 2.4.1.9, 3.2.1.10, 3.2.1.20, 3.2.1.26, 3.2.1.48
   H2O + Sucrose => D-Fructose + D-Glucose  (cytosol)
   Genes: CLOINNGCF_964251825_17315

65. Trehalose-6-phosphate hydrolase (TRE6PH), EC 3.2.1.122, 3.2.1.93
   H2O + Alpha,alpha'-Trehalose 6-phosphate => D-Glucose 6-phosphate + D-Glucose  (cytosol)
   Genes: CLOINNGCF_964251825_02935

66. Alpha,alpha-trehalase (periplasm) (TREHpp), EC 3.2.1.28
   H2O + Trehalose => 2 D-Glucose  (periplasm)

67. UDPglucose 4-epimerase (UDPG4E), EC 5.1.3.2
   UDPglucose <=> UDPgalactose  (cytosol)
   Genes: CLOINNGCF_964251825_13850 or CLOINNGCF_964251825_19070 or CLOINNGCF_964251825_21630 or CLOINNGCF_964251825_22035

68. Uridine hydrolase (URIH), EC 3.2.2.3
   H2O + Uridine => D-Ribose + Uracil  (cytosol)
   Genes: CLOINNGCF_964251825_18695

69. Xylose isomerase (XYLI1), EC 5.3.1.5
   D-Xylose <=> D-Xylulose  (cytosol)

70. Xylulokinase (XYLK), EC 2.7.1.17
   ATP + D-Xylulose => ADP + H+ + D-Xylulose 5-phosphate  (cytosol)
   Genes: CLOINNGCF_964251825_02080

71. Amylomaltase (maltotriose) (AMALT1), EC 2.4.1.25
   Maltose + Maltotriose => D-Glucose + Maltotetraose  (cytosol)
   Genes: CLOINNGCF_964251825_10990

72. Amylomaltase (maltotetraose) (AMALT2), EC 2.4.1.25
   Maltose + Maltotetraose => D-Glucose + Maltopentaose  (cytosol)
   Genes: CLOINNGCF_964251825_10990

73. Amylomaltase (maltopentaose) (AMALT3), EC 2.4.1.25
   Maltose + Maltopentaose => D-Glucose + Maltohexaose  (cytosol)
   Genes: CLOINNGCF_964251825_10990

74. Amylomaltase (maltohexaose) (AMALT4), EC 2.4.1.25
   Maltose + Maltohexaose => D-Glucose + Maltoheptaose  (cytosol)
   Genes: CLOINNGCF_964251825_10990

75. Maltodextrin phosphorylase (maltoheptaose) (MLTP3), EC 2.4.1.1
   Maltoheptaose + Phosphate <=> D-Glucose 1-phosphate + Maltohexaose  (cytosol)
   Genes: CLOINNGCF_964251825_10995

76. Maltodextrin phosphorylase (maltopentaose) (MLTP1), EC 2.4.1.1
   Maltopentaose + Phosphate <=> D-Glucose 1-phosphate + Maltotetraose  (cytosol)
   Genes: CLOINNGCF_964251825_10995

77. Maltodextrin phosphorylase (maltohexaose) (MLTP2), EC 2.4.1.1
   Maltohexaose + Phosphate <=> D-Glucose 1-phosphate + Maltopentaose  (cytosol)
   Genes: CLOINNGCF_964251825_10995

78. Maltodextrin glucosidase (maltotetraose) (MLTG2)
   H2O + Maltotetraose => D-Glucose + Maltotriose  (cytosol)

79. Maltodextrin glucosidase (maltotriose) (MLTG1), EC 3.2.1.20
   H2O + Maltotriose => D-Glucose + Maltose  (cytosol)

Genes: CLOINNGCF_964251825_09800, CLOINNGCF_964251825_09690, CLOINNGCF_964251825_01920, CLOINNGCF_964251825_02670, CLOINNGCF_964251825_05340, CLOINNGCF_964251825_05675, CLOINNGCF_964251825_10785, CLOINNGCF_964251825_16620, CLOINNGCF_964251825_18695, CLOINNGCF_964251825_03560, CLOINNGCF_964251825_07065, CLOINNGCF_964251825_11400, CLOINNGCF_964251825_04565, CLOINNGCF_964251825_12320, CLOINNGCF_964251825_04235, CLOINNGCF_964251825_17910, CLOINNGCF_964251825_10990, CLOINNGCF_964251825_09500, CLOINNGCF_964251825_12860, CLOINNGCF_964251825_08990, CLOINNGCF_964251825_04785, CLOINNGCF_964251825_05010, CLOINNGCF_964251825_06055, CLOINNGCF_964251825_08215, CLOINNGCF_964251825_12515, CLOINNGCF_964251825_12955, CLOINNGCF_964251825_12960, CLOINNGCF_964251825_16530, CLOINNGCF_964251825_20220, CLOINNGCF_964251825_21280, CLOINNGCF_964251825_14715, CLOINNGCF_964251825_04580, CLOINNGCF_964251825_14710, CLOINNGCF_964251825_07615, CLOINNGCF_964251825_09370, CLOINNGCF_964251825_14020, CLOINNGCF_964251825_09980, CLOINNGCF_964251825_15505, CLOINNGCF_964251825_21045, CLOINNGCF_964251825_08425, CLOINNGCF_964251825_10590, CLOINNGCF_964251825_11365, CLOINNGCF_964251825_04345, CLOINNGCF_964251825_09715, CLOINNGCF_964251825_03720, CLOINNGCF_964251825_04590, CLOINNGCF_964251825_13930, CLOINNGCF_964251825_17315, CLOINNGCF_964251825_15385, CLOINNGCF_964251825_17385, CLOINNGCF_964251825_00205, CLOINNGCF_964251825_14035, CLOINNGCF_964251825_11380, CLOINNGCF_964251825_15015, CLOINNGCF_964251825_18645, CLOINNGCF_964251825_15300, CLOINNGCF_964251825_15295, CLOINNGCF_964251825_03545, CLOINNGCF_964251825_01855, CLOINNGCF_964251825_02090, CLOINNGCF_964251825_19375, CLOINNGCF_964251825_06215, CLOINNGCF_964251825_01745, CLOINNGCF_964251825_09635, CLOINNGCF_964251825_17320, CLOINNGCF_964251825_08585, CLOINNGCF_964251825_08595, CLOINNGCF_964251825_06445, CLOINNGCF_964251825_09655, CLOINNGCF_964251825_07545, CLOINNGCF_964251825_08535, CLOINNGCF_964251825_08540, CLOINNGCF_964251825_08660, CLOINNGCF_964251825_07565, CLOINNGCF_964251825_15395, CLOINNGCF_964251825_15550, CLOINNGCF_964251825_19925, CLOINNGCF_964251825_16750, CLOINNGCF_964251825_10995, CLOINNGCF_964251825_10145, CLOINNGCF_964251825_13095, CLOINNGCF_964251825_21985, CLOINNGCF_964251825_12735, CLOINNGCF_964251825_13090, CLOINNGCF_964251825_12855, CLOINNGCF_964251825_16875, CLOINNGCF_964251825_16880, CLOINNGCF_964251825_10460, CLOINNGCF_964251825_20340, CLOINNGCF_964251825_09240, CLOINNGCF_964251825_09645, CLOINNGCF_964251825_14160, CLOINNGCF_964251825_14270, CLOINNGCF_964251825_01950, CLOINNGCF_964251825_03850, CLOINNGCF_964251825_16490, CLOINNGCF_964251825_14025, CLOINNGCF_964251825_11880, CLOINNGCF_964251825_17855, CLOINNGCF_964251825_04030, CLOINNGCF_964251825_04045, CLOINNGCF_964251825_18690, CLOINNGCF_964251825_01885, CLOINNGCF_964251825_08965, CLOINNGCF_964251825_12555, CLOINNGCF_964251825_07235, CLOINNGCF_964251825_03730, CLOINNGCF_964251825_07210, CLOINNGCF_964251825_16905, CLOINNGCF_964251825_02935, CLOINNGCF_964251825_13850, CLOINNGCF_964251825_19070, CLOINNGCF_964251825_21630, CLOINNGCF_964251825_22035, CLOINNGCF_964251825_08960, CLOINNGCF_964251825_02080